AGORA2 Enterococcus faecalis 7430821 4: ROS detoxification
Organism: Enterococcus faecalis 7430821 4
3 reactions and 3 genes.

- 2 H+ + 2 superoxide => Hydrogen peroxide + O2 in the cytosol. Superoxide Dismutase (EC 1.15.1.1), encoded by QAA_RS17115.
- Hydrogen peroxide + Reduced thioredoxin => 2 H2O + Oxidized thioredoxin in the cytosol. hydrogen peroxide reductase (thioredoxin) (EC 1.11.1.7), encoded by QAA_RS09055.
- 2 Hydrogen peroxide => 2 H2O + O2 in the cytosol. Hydrogen-Peroxide:Hydrogen-Peroxide Oxidoreductase Ec:1.11.1.6, encoded by QAA_RS08450.

Genes: QAA_RS17115, QAA_RS09055, QAA_RS08450